# Biosynthesis of secondary metabolites - Thermosynechococcus sp. NK55 (part 1 of 2)
KEGG pathway thn01110
Organism: Thermosynechococcus sp. NK55 (Prokaryotes > Bacteria > Cyanobacteriota > Thermosynechococcus)
Projected from a reference pathway through KEGG orthologs, so not all of it need apply to this organism.
Class: Pathway map

## Heme biosynthesis, plants and bacteria, glutamate => heme (module M00121, complete in this genome)
1) L-Glutamate <=> L-Glutamyl-tRNA(Glu). tRNA(Glu) + L-Glutamate + ATP <=> L-Glutamyl-tRNA(Glu) + Diphosphate + AMP (R05578, EC 6.1.1.17). Catalysed by glutamyl-tRNA synthetase: gltX (NK55_08690).
2) L-Glutamyl-tRNA(Glu) <=> (S)-4-Amino-5-oxopentanoate. L-Glutamyl-tRNA(Glu) + NADPH + H+ <=> (S)-4-Amino-5-oxopentanoate + tRNA(Glu) + NADP+ (R04109, EC 1.2.1.70). Catalysed by glutamyl-tRNA reductase: hemA (NK55_05330).
3) (S)-4-Amino-5-oxopentanoate <=> 5-Aminolevulinate. 5-Aminolevulinate <=> (S)-4-Amino-5-oxopentanoate (R02272, EC 5.4.3.8). Catalysed by glutamate-1-semialdehyde 2,1-aminomutase: hemL (NK55_08555).
4) 5-Aminolevulinate <=> Porphobilinogen. 2 5-Aminolevulinate <=> Porphobilinogen + 2 H2O (R00036, EC 4.2.1.24). Catalysed by porphobilinogen synthase: hemB (NK55_06930).
5) Porphobilinogen <=> Hydroxymethylbilane. 4 Porphobilinogen + H2O <=> Hydroxymethylbilane + 4 Ammonia (R00084, EC 2.5.1.61). Catalysed by hydroxymethylbilane synthase: hemC (NK55_04865).
6) Hydroxymethylbilane <=> Uroporphyrinogen III. Hydroxymethylbilane <=> Uroporphyrinogen III + H2O (R03165, EC 4.2.1.75). Catalysed by uroporphyrinogen III methyltransferase / synthase: cysG_hemD (NK55_07430).
7) Uroporphyrinogen III <=> Coproporphyrinogen III. Uroporphyrinogen III <=> Coproporphyrinogen III + 4 CO2 (R03197, EC 4.1.1.37). Catalysed by uroporphyrinogen decarboxylase: hemE (NK55_10230).
8) Coproporphyrinogen III <=> Protoporphyrinogen IX. Coproporphyrinogen III + Oxygen <=> Protoporphyrinogen IX + 2 CO2 + 2 H2O (R03220, EC 1.3.3.3). Catalysed by coproporphyrinogen III oxidase: hemF (NK55_01295). Alternatively: Coproporphyrinogen III + 2 S-Adenosyl-L-methionine <=> Protoporphyrinogen IX + 2 CO2 + 2 L-Methionine + 2 5'-Deoxyadenosine (R06895, EC 1.3.98.3). Catalysed by oxygen-independent coproporphyrinogen III oxidase: hemN (NK55_05245).
9) Protoporphyrinogen IX <=> Protoporphyrin. Protoporphyrinogen IX + 3 Oxygen <=> Protoporphyrin + 3 Hydrogen peroxide (R03222, EC 1.3.3.4). Catalysed by protoporphyrinogen/coproporphyrinogen III oxidase: hemY (NK55_03555).
10) Protoporphyrin <=> Heme. Protoporphyrin + Fe2+ <=> Heme + 2 H+ (R00310, EC 4.98.1.1). Catalysed by protoporphyrin/coproporphyrin ferrochelatase: hemH (NK55_07705).

## Valine/isoleucine biosynthesis, pyruvate => valine / 2-oxobutanoate => isoleucine (module M00019, complete in this genome)
1) Pyruvate <=> (S)-2-Acetolactate. (S)-2-Acetolactate + CO2 <=> 2 Pyruvate (R00226, EC 2.2.1.6). Catalysed by acetolactate synthase I/II/III large subunit: ilvB (NK55_03270), kgd (NK55_05790); acetolactate synthase I/III small subunit: ilvH (NK55_10975).
2) (S)-2-Acetolactate <=> 3-Hydroxy-3-methyl-2-oxobutanoic acid (R05071, EC 1.1.1.86). Catalysed by ketol-acid reductoisomerase: ilvC (NK55_07865).
3) 3-Hydroxy-3-methyl-2-oxobutanoic acid <=> (R)-2,3-Dihydroxy-3-methylbutanoate. (R)-2,3-Dihydroxy-3-methylbutanoate + NADP+ <=> 3-Hydroxy-3-methyl-2-oxobutanoic acid + NADPH + H+ (R04440, EC 1.1.1.86). Catalysed by ketol-acid reductoisomerase: ilvC.
* Alternative to steps 2-3: (S)-2-Acetolactate => (R)-2,3-Dihydroxy-3-methylbutanoate. (R)-2,3-Dihydroxy-3-methylbutanoate + NADP+ <=> (S)-2-Acetolactate + NADPH + H+ (R04439, EC 1.1.1.86). Catalysed by ketol-acid reductoisomerase: ilvC.
4) (R)-2,3-Dihydroxy-3-methylbutanoate <=> 3-Methyl-2-oxobutanoic acid. (R)-2,3-Dihydroxy-3-methylbutanoate <=> 3-Methyl-2-oxobutanoic acid + H2O (R04441, EC 4.2.1.9). Catalysed by dihydroxy-acid dehydratase: ilvD (NK55_01870).
5) 3-Methyl-2-oxobutanoic acid <=> L-Valine. L-Valine + 2-Oxoglutarate <=> 3-Methyl-2-oxobutanoic acid + L-Glutamate (R01214, EC 2.6.1.42). Catalysed by branched-chain amino acid aminotransferase: ilvE (NK55_02760), NK55_08215.
6) New starting compound: 2-Oxobutanoate <=> (S)-2-Aceto-2-hydroxybutanoate. Pyruvate + 2-Oxobutanoate <=> (S)-2-Aceto-2-hydroxybutanoate + CO2 (R08648, EC 2.2.1.6). Catalysed by acetolactate synthase I/II/III large subunit: ilvB, kgd; acetolactate synthase I/III small subunit: ilvH.
7) (S)-2-Aceto-2-hydroxybutanoate <=> (R)-3-Hydroxy-3-methyl-2-oxopentanoate (R05069, EC 1.1.1.86). Catalysed by ketol-acid reductoisomerase: ilvC.
8) (R)-3-Hydroxy-3-methyl-2-oxopentanoate <=> (R)-2,3-Dihydroxy-3-methylpentanoate. (R)-2,3-Dihydroxy-3-methylpentanoate + NADP+ <=> (R)-3-Hydroxy-3-methyl-2-oxopentanoate + NADPH + H+ (R05068, EC 1.1.1.86). Catalysed by ketol-acid reductoisomerase: ilvC.
9) (R)-2,3-Dihydroxy-3-methylpentanoate <=> (S)-3-Methyl-2-oxopentanoic acid. (R)-2,3-Dihydroxy-3-methylpentanoate <=> (S)-3-Methyl-2-oxopentanoic acid + H2O (R05070, EC 4.2.1.9). Catalysed by dihydroxy-acid dehydratase: ilvD.
10) (S)-3-Methyl-2-oxopentanoic acid <=> L-Isoleucine. L-Isoleucine + 2-Oxoglutarate <=> (S)-3-Methyl-2-oxopentanoic acid + L-Glutamate (R02199, EC 2.6.1.42). Catalysed by branched-chain amino acid aminotransferase: ilvE, NK55_08215.

## C5 isoprenoid biosynthesis, non-mevalonate pathway (module M00096, complete in this genome)
1) D-Glyceraldehyde 3-phosphate + Pyruvate <=> 1-Deoxy-D-xylulose 5-phosphate. Pyruvate + D-Glyceraldehyde 3-phosphate <=> 1-Deoxy-D-xylulose 5-phosphate + CO2 (R05636, EC 2.2.1.7). Catalysed by 1-deoxy-D-xylulose-5-phosphate synthase: dxs (NK55_01580).
2) 1-Deoxy-D-xylulose 5-phosphate <=> 2-C-Methyl-D-erythritol 4-phosphate. 2-C-Methyl-D-erythritol 4-phosphate + NADP+ <=> 1-Deoxy-D-xylulose 5-phosphate + NADPH + H+ (R05688, EC 1.1.1.267). Catalysed by 1-deoxy-D-xylulose-5-phosphate reductoisomerase: ispC (NK55_01960).
3) 2-C-Methyl-D-erythritol 4-phosphate <=> 4-(Cytidine 5'-diphospho)-2-C-methyl-D-erythritol. 2-C-Methyl-D-erythritol 4-phosphate + CTP <=> 4-(Cytidine 5'-diphospho)-2-C-methyl-D-erythritol + Diphosphate (R05633, EC 2.7.7.60). Catalysed by 2-C-methyl-D-erythritol 4-phosphate cytidylyltransferase: ispD (NK55_00015).
4) 4-(Cytidine 5'-diphospho)-2-C-methyl-D-erythritol <=> 2-Phospho-4-(cytidine 5'-diphospho)-2-C-methyl-D-erythritol. 4-(Cytidine 5'-diphospho)-2-C-methyl-D-erythritol + ATP <=> 2-Phospho-4-(cytidine 5'-diphospho)-2-C-methyl-D-erythritol + ADP (R05634, EC 2.7.1.148). Catalysed by 4-diphosphocytidyl-2-C-methyl-D-erythritol kinase: ispE (NK55_08655).
5) 2-Phospho-4-(cytidine 5'-diphospho)-2-C-methyl-D-erythritol <=> 2-C-Methyl-D-erythritol 2,4-cyclodiphosphate. 2-Phospho-4-(cytidine 5'-diphospho)-2-C-methyl-D-erythritol <=> 2-C-Methyl-D-erythritol 2,4-cyclodiphosphate + CMP (R05637, EC 4.6.1.12). Catalysed by 2-C-methyl-D-erythritol 2,4-cyclodiphosphate synthase: ispF (NK55_08180).
6) 2-C-Methyl-D-erythritol 2,4-cyclodiphosphate <=> 1-Hydroxy-2-methyl-2-butenyl 4-diphosphate. 2-C-Methyl-D-erythritol 2,4-cyclodiphosphate + 2 Reduced ferredoxin <=> 1-Hydroxy-2-methyl-2-butenyl 4-diphosphate + H2O + 2 Oxidized ferredoxin (R08689, EC 1.17.7.1). Catalysed by (E)-4-hydroxy-3-methylbut-2-enyl-diphosphate synthase: ispG (NK55_00215). Alternatively: 1-Hydroxy-2-methyl-2-butenyl 4-diphosphate + H2O + Oxidized flavodoxin <=> 2-C-Methyl-D-erythritol 2,4-cyclodiphosphate + Reduced flavodoxin (R10859, EC 1.17.7.3). Catalysed by (E)-4-hydroxy-3-methylbut-2-enyl-diphosphate synthase: ispG.
7) 1-Hydroxy-2-methyl-2-butenyl 4-diphosphate <=> Isopentenyl diphosphate. 1-Hydroxy-2-methyl-2-butenyl 4-diphosphate + 2 Reduced ferredoxin + 2 H+ <=> Isopentenyl diphosphate + 2 Oxidized ferredoxin + H2O (R05884, EC 1.17.7.4). Catalysed by 4-hydroxy-3-methylbut-2-en-1-yl diphosphate reductase: ispH (NK55_01950).
8) Isopentenyl diphosphate <=> Dimethylallyl diphosphate (R01123, EC 5.3.3.2). Catalysed by isopentenyl-diphosphate Delta-isomerase: fni (NK55_02460).

## Lysine biosynthesis, DAP aminotransferase pathway, aspartate => lysine (module M00527, complete in this genome)
1) L-Aspartate <=> 4-Phospho-L-aspartate. ATP + L-Aspartate <=> ADP + 4-Phospho-L-aspartate (R00480, EC 2.7.2.4). Catalysed by aspartate kinase: lysC (NK55_05840).
2) 4-Phospho-L-aspartate <=> L-Aspartate 4-semialdehyde. L-Aspartate 4-semialdehyde + Orthophosphate + NADP+ <=> 4-Phospho-L-aspartate + NADPH + H+ (R02291, EC 1.2.1.11). Catalysed by aspartate-semialdehyde dehydrogenase: asd (NK55_09560).
3) L-Aspartate 4-semialdehyde <=> (2S,4S)-4-Hydroxy-2,3,4,5-tetrahydrodipicolinate. L-Aspartate 4-semialdehyde + Pyruvate <=> (2S,4S)-4-Hydroxy-2,3,4,5-tetrahydrodipicolinate + H2O (R10147, EC 4.3.3.7). Catalysed by 4-hydroxy-tetrahydrodipicolinate synthase: dapA (NK55_03900).
4) (2S,4S)-4-Hydroxy-2,3,4,5-tetrahydrodipicolinate <=> 2,3,4,5-Tetrahydrodipicolinate. 2,3,4,5-Tetrahydrodipicolinate + NAD+ + H2O <=> (2S,4S)-4-Hydroxy-2,3,4,5-tetrahydrodipicolinate + NADH + H+ (R04198, EC 1.17.1.8). Catalysed by 4-hydroxy-tetrahydrodipicolinate reductase: dapB (NK55_06625). Alternatively: 2,3,4,5-Tetrahydrodipicolinate + NADP+ + H2O <=> (2S,4S)-4-Hydroxy-2,3,4,5-tetrahydrodipicolinate + NADPH + H+ (R04199, EC 1.17.1.8). Catalysed by 4-hydroxy-tetrahydrodipicolinate reductase: dapB.
5) 2,3,4,5-Tetrahydrodipicolinate <=> LL-2,6-Diaminoheptanedioate. LL-2,6-Diaminoheptanedioate + 2-Oxoglutarate <=> 2,3,4,5-Tetrahydrodipicolinate + L-Glutamate + H2O (R07613, EC 2.6.1.83). Catalysed by LL-diaminopimelate aminotransferase: dapL-1 (NK55_08255), dapL-2 (NK55_08525).
6) LL-2,6-Diaminoheptanedioate <=> meso-2,6-Diaminoheptanedioate (R02735, EC 5.1.1.7). Catalysed by diaminopimelate epimerase: dapF (NK55_08065).
7) meso-2,6-Diaminoheptanedioate <=> L-Lysine. meso-2,6-Diaminoheptanedioate <=> L-Lysine + CO2 (R00451, EC 4.1.1.20). Catalysed by diaminopimelate decarboxylase: lysA (NK55_05465).

## Tryptophan biosynthesis, chorismate => tryptophan (module M00023, complete in this genome)
1) Chorismate <=> Anthranilate. Chorismate + Ammonia <=> Anthranilate + Pyruvate + H2O (R00985, EC 4.1.3.27). Catalysed by anthranilate synthase component I: trpE (NK55_04995); anthranilate synthase component II: trpG (NK55_02810). Alternatively: Chorismate + L-Glutamine <=> Anthranilate + Pyruvate + L-Glutamate (R00986, EC 4.1.3.27). Catalysed by anthranilate synthase component I: trpE; anthranilate synthase component II: trpG.
2) Anthranilate <=> N-(5-Phospho-D-ribosyl)anthranilate. N-(5-Phospho-D-ribosyl)anthranilate + Diphosphate <=> Anthranilate + 5-Phospho-alpha-D-ribose 1-diphosphate (R01073, EC 2.4.2.18). Catalysed by anthranilate phosphoribosyltransferase: trpD (NK55_05215).
3) N-(5-Phospho-D-ribosyl)anthranilate <=> 1-(2-Carboxyphenylamino)-1-deoxy-D-ribulose 5-phosphate (R03509, EC 5.3.1.24). Catalysed by phosphoribosylanthranilate isomerase: trpF (NK55_07950).
4) 1-(2-Carboxyphenylamino)-1-deoxy-D-ribulose 5-phosphate <=> Indoleglycerol phosphate. 1-(2-Carboxyphenylamino)-1-deoxy-D-ribulose 5-phosphate <=> Indoleglycerol phosphate + CO2 + H2O (R03508, EC 4.1.1.48). Catalysed by indole-3-glycerol phosphate synthase: trpC (NK55_10015).
5) Indoleglycerol phosphate <=> L-Tryptophan. L-Serine + Indoleglycerol phosphate <=> L-Tryptophan + D-Glyceraldehyde 3-phosphate + H2O (R02722, EC 4.2.1.20). Catalysed by tryptophan synthase alpha chain: trpA (NK55_07015); tryptophan synthase beta chain: trpB (NK55_09230).

## Threonine biosynthesis, aspartate => homoserine => threonine (module M00018, complete in this genome)
1) L-Aspartate <=> 4-Phospho-L-aspartate. Reaction R00480 (lysC), as in step 1 of module M00527.
2) 4-Phospho-L-aspartate <=> L-Aspartate 4-semialdehyde. Reaction R02291 (asd), as in step 2 of module M00527.
3) L-Aspartate 4-semialdehyde <=> L-Homoserine. L-Homoserine + NAD+ <=> L-Aspartate 4-semialdehyde + NADH + H+ (R01773, EC 1.1.1.3). Catalysed by homoserine dehydrogenase: thrA (NK55_00675). Alternatively: L-Homoserine + NADP+ <=> L-Aspartate 4-semialdehyde + NADPH + H+ (R01775, EC 1.1.1.3). Catalysed by homoserine dehydrogenase: thrA.
4) L-Homoserine <=> O-Phospho-L-homoserine. ATP + L-Homoserine <=> ADP + O-Phospho-L-homoserine (R01771, EC 2.7.1.39). Catalysed by homoserine kinase: thrB (NK55_05485).
5) O-Phospho-L-homoserine <=> L-Threonine. O-Phospho-L-homoserine + H2O <=> L-Threonine + Orthophosphate (R01466, EC 4.2.3.1). Catalysed by threonine synthase: thrC (NK55_03925), thrCII (NK55_11470).

## Ornithine-ammonia cycle (module M00978, complete in this genome)
1) Ammonia <=> L-Glutamine. ATP + L-Glutamate + Ammonia <=> ADP + Orthophosphate + L-Glutamine (R00253, EC 6.3.1.2). Catalysed by glutamine synthetase: glnA (NK55_04785).
2) L-Glutamine <=> Carbamoyl phosphate. 2 ATP + L-Glutamine + HCO3- + H2O <=> 2 ADP + Orthophosphate + L-Glutamate + Carbamoyl phosphate (R00575, EC 6.3.5.5). Catalysed by carbamoyl-phosphate synthase large subunit: carB (NK55_08940); carbamoyl-phosphate synthase small subunit: carA (NK55_10320).
3) Carbamoyl phosphate <=> L-Citrulline. Carbamoyl phosphate + L-Ornithine <=> Orthophosphate + L-Citrulline (R01398, EC 2.1.3.3). Catalysed by ornithine carbamoyltransferase: argF (NK55_01630).
4) L-Citrulline <=> N-(L-Arginino)succinate. ATP + L-Citrulline + L-Aspartate <=> AMP + Diphosphate + N-(L-Arginino)succinate (R01954, EC 6.3.4.5). Catalysed by argininosuccinate synthase: argG (NK55_10075).
5) N-(L-Arginino)succinate <=> L-Arginine. N-(L-Arginino)succinate <=> Fumarate + L-Arginine (R01086, EC 4.3.2.1). Catalysed by argininosuccinate lyase: argH (NK55_00240).
6) L-Arginine <=> CO2 + Ammonia. L-Arginine + 2 H2O <=> L-Ornithine + CO2 + 2 Ammonia (R13308, EC 3.5.3.27). Catalysed by arginine dihydrolase / ornithine cyclodeaminase: arcA (NK55_08695).

## Leucine biosynthesis, 2-oxoisovalerate => 2-oxoisocaproate (module M00432, complete in this genome)
1) 3-Methyl-2-oxobutanoic acid + Acetyl-CoA <=> alpha-Isopropylmalate. alpha-Isopropylmalate + CoA <=> Acetyl-CoA + 3-Methyl-2-oxobutanoic acid + H2O (R01213, EC 2.3.3.13). Catalysed by 2-isopropylmalate synthase: leuA (NK55_02435), cimA (NK55_10825).
2) alpha-Isopropylmalate <=> (2R,3S)-3-Isopropylmalate. alpha-Isopropylmalate <=> 2-Isopropylmaleate + H2O (R03968, EC 4.2.1.33). Catalysed by 3-isopropylmalate/(R)-2-methylmalate dehydratase large subunit: leuC (NK55_11120); 3-isopropylmalate/(R)-2-methylmalate dehydratase small subunit: leuD (NK55_03985). Then: (2R,3S)-3-Isopropylmalate <=> 2-Isopropylmaleate + H2O (R04001, EC 4.2.1.33). Catalysed by 3-isopropylmalate/(R)-2-methylmalate dehydratase large subunit: leuC; 3-isopropylmalate/(R)-2-methylmalate dehydratase small subunit: leuD.
3) (2R,3S)-3-Isopropylmalate => 4-Methyl-2-oxopentanoate. (2R,3S)-3-Isopropylmalate + NAD+ <=> (2S)-2-Isopropyl-3-oxosuccinate + NADH + H+ (R04426, EC 1.1.1.85). Catalysed by 3-isopropylmalate dehydrogenase: leuB (NK55_04725). Then: 4-Methyl-2-oxopentanoate + CO2 <=> (2S)-2-Isopropyl-3-oxosuccinate (R01652). Non-enzymatic.

## dTDP-L-Rha biosynthesis, Glc-1P => dTDP-L-Rha (module M00793, complete in this genome)
1) D-Glucose 1-phosphate <=> dTDP-glucose. dTTP + D-Glucose 1-phosphate <=> Diphosphate + dTDP-glucose (R02328, EC 2.7.7.24). Catalysed by glucose-1-phosphate thymidylyltransferase: rfbA (NK55_07120).
2) dTDP-glucose <=> dTDP-4-oxo-6-deoxy-D-glucose. dTDP-glucose <=> dTDP-4-oxo-6-deoxy-D-glucose + H2O (R06513, EC 4.2.1.46). Catalysed by dTDP-glucose 4,6-dehydratase: rfbB-2 (NK55_07125).
3) dTDP-4-oxo-6-deoxy-D-glucose <=> dTDP-4-dehydro-beta-L-rhamnose (R06514, EC 5.1.3.13). Catalysed by dTDP-4-dehydrorhamnose 3,5-epimerase: rfbC-1 (NK55_07115), rfbC-2 (NK55_10635).
4) dTDP-4-dehydro-beta-L-rhamnose <=> dTDP-L-rhamnose. dTDP-L-rhamnose + NADP+ <=> dTDP-4-dehydro-beta-L-rhamnose + NADPH + H+ (R02777, EC 1.1.1.133). Catalysed by dTDP-4-dehydrorhamnose reductase: rfbD (NK55_11315).

## Zeaxanthin biosynthesis, lycopene => beta-carotene => zeaxanthin (module M01045, complete in this genome)
1) Lycopene <=> gamma-Carotene (R05341, EC 5.5.1.19). Catalysed by lycopene cyclase CruA: cruA (NK55_02970).
2) gamma-Carotene <=> beta-Carotene (R03824, EC 5.5.1.19). Catalysed by lycopene cyclase CruA: cruA.
3) beta-Carotene <=> beta-Cryptoxanthin. beta-Carotene + 2 Reduced ferredoxin + H+ + Oxygen <=> beta-Cryptoxanthin + 2 Oxidized ferredoxin + H2O (R07558, EC 1.14.13.-). Catalysed by beta-carotene hydroxylase: crtR (NK55_06170).
4) beta-Cryptoxanthin <=> Zeaxanthin. beta-Cryptoxanthin + 2 Reduced ferredoxin + H+ + Oxygen <=> Zeaxanthin + 2 Oxidized ferredoxin + H2O (R07559, EC 1.14.13.-). Catalysed by beta-carotene hydroxylase: crtR.

## C10-C20 isoprenoid biosynthesis, bacteria (module M00364, complete in this genome)
1) Dimethylallyl diphosphate + Isopentenyl diphosphate <=> Geranyl diphosphate. Dimethylallyl diphosphate + Isopentenyl diphosphate <=> Diphosphate + Geranyl diphosphate (R01658, EC 2.5.1.1). Catalysed by geranylgeranyl diphosphate synthase, type II: crtE (NK55_09395).
2) Geranyl diphosphate + Isopentenyl diphosphate <=> trans,trans-Farnesyl diphosphate. Geranyl diphosphate + Isopentenyl diphosphate <=> Diphosphate + trans,trans-Farnesyl diphosphate (R02003, EC 2.5.1.10). Catalysed by geranylgeranyl diphosphate synthase, type II: crtE.
3) trans,trans-Farnesyl diphosphate + Isopentenyl diphosphate <=> Geranylgeranyl diphosphate. trans,trans-Farnesyl diphosphate + Isopentenyl diphosphate <=> Diphosphate + Geranylgeranyl diphosphate (R02061, EC 2.5.1.29). Catalysed by geranylgeranyl diphosphate synthase, type II: crtE.

## Cysteine biosynthesis, serine => cysteine (module M00021, complete in this genome)
1) L-Serine <=> O-Acetyl-L-serine. L-Serine + Acetyl-CoA <=> O-Acetyl-L-serine + CoA (R00586, EC 2.3.1.30). Catalysed by serine O-acetyltransferase: cysE (NK55_10835).
2) O-Acetyl-L-serine + Hydrogen sulfide <=> L-Cysteine. O-Acetyl-L-serine + Hydrogen sulfide <=> L-Cysteine + Acetate (R00897, EC 2.5.1.47). Catalysed by cysteine synthase: cysK (NK55_08680).

## Lycopene biosynthesis, geranylgeranyl-PP => lycopene (module M00097, partly present)
1) Geranylgeranyl diphosphate <=> Prephytoene diphosphate. 2 Geranylgeranyl diphosphate <=> Diphosphate + Prephytoene diphosphate (R02065, EC 2.5.1.32). Catalysed by 15-cis-phytoene synthase: crtB (NK55_04440).
2) Prephytoene diphosphate <=> 15-cis-Phytoene. Prephytoene diphosphate <=> Diphosphate + 15-cis-Phytoene (R04218, EC 2.5.1.32). Catalysed by 15-cis-phytoene synthase: crtB.
3) 15-cis-Phytoene <=> 15,9'-dicis-Phytofluene. 15-cis-Phytoene + Plastoquinone <=> 15,9'-dicis-Phytofluene + Plastoquinol (R09653, EC 1.3.5.5). Catalysed by 15-cis-phytoene desaturase: crtP (NK55_04445).
4) 15,9'-dicis-Phytofluene <=> 9,15,9'-tricis-zeta-Carotene. 15,9'-dicis-Phytofluene + Plastoquinone <=> 9,15,9'-tricis-zeta-Carotene + Plastoquinol (R09654, EC 1.3.5.5). Catalysed by 15-cis-phytoene desaturase: crtP.
5) 9,15,9'-tricis-zeta-Carotene <=> 9,9'-dicis-zeta-Carotene (R09655, EC 5.2.1.12). Catalysed by zeta-carotene isomerase: nnrU (NK55_09945).
6) 9,9'-dicis-zeta-Carotene <=> 7,9,9'-tricis-Neurosporene. 9,9'-dicis-zeta-Carotene + Quinone <=> 7,9,9'-tricis-Neurosporene + Hydroquinone (R09656, EC 1.3.5.6). Catalysed by zeta-carotene desaturase: crtQ (NK55_00380).
7) 7,9,9'-tricis-Neurosporene <=> 7,9,7',9'-tetracis-Lycopene. 7,9,9'-tricis-Neurosporene + Quinone <=> 7,9,7',9'-tetracis-Lycopene + Hydroquinone (R09658, EC 1.3.5.6). Catalysed by zeta-carotene desaturase: crtQ.
8) 7,9,7',9'-tetracis-Lycopene <=> Lycopene. Reaction R07512. No gene is listed for this step.
9) From the product of step 2: 15-cis-Phytoene <=> all-trans-Phytofluene. Reaction R09692. No gene is listed for this step.
10) all-trans-Phytofluene <=> all-trans-zeta-Carotene. all-trans-Phytofluene + Acceptor <=> all-trans-zeta-Carotene + Reduced acceptor (R04787, EC 1.3.5.5). Catalysed by 15-cis-phytoene desaturase: crtP.
11) all-trans-zeta-Carotene <=> all-trans-Neurosporene. all-trans-zeta-Carotene + Reduced acceptor + Oxygen <=> all-trans-Neurosporene + 2 H2O + Acceptor (R04798, EC 1.3.5.6). Catalysed by zeta-carotene desaturase: crtQ.
12) all-trans-Neurosporene <=> Lycopene. all-trans-Neurosporene + Reduced acceptor + Oxygen <=> Lycopene + Acceptor + 2 H2O (R04800, EC 1.3.5.6). Catalysed by zeta-carotene desaturase: crtQ.

## Histidine biosynthesis, PRPP => histidine (module M00026, partly present)
1) 5-Phospho-alpha-D-ribose 1-diphosphate <=> 1-(5-Phospho-D-ribosyl)-ATP. 1-(5-Phospho-D-ribosyl)-ATP + Diphosphate <=> ATP + 5-Phospho-alpha-D-ribose 1-diphosphate (R01071, EC 2.4.2.17). Catalysed by ATP phosphoribosyltransferase: hisG (NK55_01130); ATP phosphoribosyltransferase regulatory subunit: hisZ (NK55_01125).
2) 1-(5-Phospho-D-ribosyl)-ATP <=> Phosphoribosyl-AMP. 1-(5-Phospho-D-ribosyl)-ATP + H2O <=> Phosphoribosyl-AMP + Diphosphate (R04035, EC 3.6.1.31). Catalysed by phosphoribosyl-AMP cyclohydrolase / phosphoribosyl-ATP pyrophosphohydrolase: hisIE (NK55_00885).
3) Phosphoribosyl-AMP <=> 5-(5-Phospho-D-ribosylaminoformimino)-1-(5-phosphoribosyl)-imidazole-4-carboxamide. Phosphoribosyl-AMP + H2O <=> 5-(5-Phospho-D-ribosylaminoformimino)-1-(5-phosphoribosyl)-imidazole-4-carboxamide (R04037, EC 3.5.4.19). Catalysed by phosphoribosyl-AMP cyclohydrolase / phosphoribosyl-ATP pyrophosphohydrolase: hisIE.
4) 5-(5-Phospho-D-ribosylaminoformimino)-1-(5-phosphoribosyl)-imidazole-4-carboxamide <=> N-(5'-Phospho-D-1'-ribulosylformimino)-5-amino-1-(5''-phospho-D-ribosyl)-4-imidazolecarboxamide (R04640, EC 5.3.1.16). Catalysed by phosphoribosylformimino-5-aminoimidazole carboxamide ribotide isomerase: hisA (NK55_00960).
5) N-(5'-Phospho-D-1'-ribulosylformimino)-5-amino-1-(5''-phospho-D-ribosyl)-4-imidazolecarboxamide <=> D-erythro-1-(Imidazol-4-yl)glycerol 3-phosphate. N-(5'-Phospho-D-1'-ribulosylformimino)-5-amino-1-(5''-phospho-D-ribosyl)-4-imidazolecarboxamide + L-Glutamine <=> D-erythro-1-(Imidazol-4-yl)glycerol 3-phosphate + 1-(5'-Phosphoribosyl)-5-amino-4-imidazolecarboxamide + L-Glutamate (R04558, EC 4.3.2.10). Catalysed by imidazole glycerol-phosphate synthase subunit HisH: hisH (NK55_04310).
6) D-erythro-1-(Imidazol-4-yl)glycerol 3-phosphate <=> 3-(Imidazol-4-yl)-2-oxopropyl phosphate. D-erythro-1-(Imidazol-4-yl)glycerol 3-phosphate <=> 3-(Imidazol-4-yl)-2-oxopropyl phosphate + H2O (R03457, EC 4.2.1.19). Catalysed by imidazoleglycerol-phosphate dehydratase: hisB (NK55_09880).
7) 3-(Imidazol-4-yl)-2-oxopropyl phosphate <=> L-Histidinol phosphate. L-Histidinol phosphate + 2-Oxoglutarate <=> 3-(Imidazol-4-yl)-2-oxopropyl phosphate + L-Glutamate (R03243, EC 2.6.1.9). Catalysed by histidinol-phosphate aminotransferase: hisC (NK55_00645).
8) L-Histidinol phosphate <=> L-Histidinol. Reaction R03013. No gene is listed for this step.
9) L-Histidinol <=> L-Histidinal. L-Histidinol + NAD+ <=> L-Histidinal + NADH + H+ (R03012, EC 1.1.1.23). Catalysed by histidinol dehydrogenase: hisD (NK55_07855).
10) L-Histidinal <=> L-Histidine. L-Histidinal + H2O + NAD+ <=> L-Histidine + NADH + H+ (R01163, EC 1.1.1.23). Catalysed by histidinol dehydrogenase: hisD.

## Riboflavin biosynthesis, plants and bacteria, GTP => riboflavin/FMN/FAD (module M00125, partly present)
1) GTP <=> 2,5-Diamino-6-(5-phospho-D-ribosylamino)pyrimidin-4(3H)-one. GTP + 4 H2O <=> Formate + 2,5-Diamino-6-(5-phospho-D-ribosylamino)pyrimidin-4(3H)-one + 2 Orthophosphate (R00425, EC 3.5.4.25). Catalysed by 3,4-dihydroxy 2-butanone 4-phosphate synthase / GTP cyclohydrolase II: ribAB (NK55_05280).
2) 2,5-Diamino-6-(5-phospho-D-ribosylamino)pyrimidin-4(3H)-one <=> 5-Amino-6-(5'-phosphoribosylamino)uracil. 2,5-Diamino-6-(5-phospho-D-ribosylamino)pyrimidin-4(3H)-one + H2O <=> 5-Amino-6-(5'-phosphoribosylamino)uracil + Ammonia (R03459, EC 3.5.4.26). Catalysed by diaminohydroxyphosphoribosylaminopyrimidine deaminase / 5-amino-6-(5-phosphoribosylamino)uracil reductase: ribD (NK55_07420).
3) 5-Amino-6-(5'-phosphoribosylamino)uracil <=> 5-Amino-6-(5'-phospho-D-ribitylamino)uracil. 5-Amino-6-(5'-phospho-D-ribitylamino)uracil + NADP+ <=> 5-Amino-6-(5'-phosphoribosylamino)uracil + NADPH + H+ (R03458, EC 1.1.1.193). Catalysed by diaminohydroxyphosphoribosylaminopyrimidine deaminase / 5-amino-6-(5-phosphoribosylamino)uracil reductase: ribD.
4) 5-Amino-6-(5'-phospho-D-ribitylamino)uracil <=> 5-Amino-6-(1-D-ribitylamino)uracil. Reaction R07280. No gene is listed for this step.
5) New starting compound: D-Ribulose 5-phosphate <=> L-3,4-Dihydroxybutan-2-one 4-phosphate. D-Ribulose 5-phosphate <=> L-3,4-Dihydroxybutan-2-one 4-phosphate + Formate (R07281, EC 4.1.99.12). Catalysed by 3,4-dihydroxy 2-butanone 4-phosphate synthase / GTP cyclohydrolase II: ribAB.
6) 5-Amino-6-(1-D-ribitylamino)uracil + L-3,4-Dihydroxybutan-2-one 4-phosphate <=> 6,7-Dimethyl-8-(D-ribityl)lumazine. 5-Amino-6-(1-D-ribitylamino)uracil + L-3,4-Dihydroxybutan-2-one 4-phosphate <=> 6,7-Dimethyl-8-(D-ribityl)lumazine + 2 H2O + Orthophosphate (R04457, EC 2.5.1.78). Catalysed by 6,7-dimethyl-8-ribityllumazine synthase: ribH (NK55_09550).
7) 6,7-Dimethyl-8-(D-ribityl)lumazine <=> Riboflavin. 2 6,7-Dimethyl-8-(D-ribityl)lumazine <=> Riboflavin + 5-Amino-6-(1-D-ribitylamino)uracil (R00066, EC 2.5.1.9). Catalysed by riboflavin synthase: ribE (NK55_05070).
8) Riboflavin <=> FMN. ATP + Riboflavin <=> ADP + FMN (R00549, EC 2.7.1.26). Catalysed by riboflavin kinase / FMN adenylyltransferase: ribF (NK55_04420).
9) FMN <=> FAD. ATP + FMN <=> Diphosphate + FAD (R00161, EC 2.7.7.2). Catalysed by riboflavin kinase / FMN adenylyltransferase: ribF.

## Phylloquinone biosynthesis, chorismate (+ phytyl-PP) => phylloquinol (module M00932, partly present)
1) Chorismate <=> Isochorismate (R01717, EC 5.4.4.2). Catalysed by menaquinone-specific isochorismate synthase: menF (NK55_03865).
2) Isochorismate <=> 2-Succinyl-5-enolpyruvyl-6-hydroxy-3-cyclohexene-1-carboxylate. Reaction R08165. No gene is listed for this step.
3) 2-Succinyl-5-enolpyruvyl-6-hydroxy-3-cyclohexene-1-carboxylate <=> (1R,6R)-6-Hydroxy-2-succinylcyclohexa-2,4-diene-1-carboxylate. Reaction R08166. No gene is listed for this step.
4) (1R,6R)-6-Hydroxy-2-succinylcyclohexa-2,4-diene-1-carboxylate <=> 2-Succinylbenzoate. 2-Succinylbenzoate + H2O <=> (1R,6R)-6-Hydroxy-2-succinylcyclohexa-2,4-diene-1-carboxylate (R04031, EC 4.2.1.113). Catalysed by o-succinylbenzoate synthase: menC (NK55_03505).
5) 2-Succinylbenzoate <=> 2-Succinylbenzoyl-CoA. ATP + 2-Succinylbenzoate + CoA <=> AMP + Diphosphate + 2-Succinylbenzoyl-CoA (R04030, EC 6.2.1.26). Catalysed by o-succinylbenzoate---CoA ligase: menE (NK55_03910).
6) 2-Succinylbenzoyl-CoA <=> 1,4-Dihydroxy-2-naphthoyl-CoA. 2-Succinylbenzoyl-CoA <=> 1,4-Dihydroxy-2-naphthoyl-CoA + H2O (R07263, EC 4.1.3.36). Catalysed by naphthoate synthase: menB (NK55_09105).
7) 1,4-Dihydroxy-2-naphthoyl-CoA <=> 1,4-Dihydroxy-2-naphthoate. 1,4-Dihydroxy-2-naphthoyl-CoA + H2O <=> 1,4-Dihydroxy-2-naphthoate + CoA (R07262, EC 3.1.2.28). Catalysed by 1,4-dihydroxy-2-naphthoyl-CoA hydrolase: dncH (NK55_08595).
8) 1,4-Dihydroxy-2-naphthoate => 2-Carboxy-1,4-naphthoquinone. Reaction R12254. No gene is listed for this step.
9) 2-Carboxy-1,4-naphthoquinone + Phytyl diphosphate <=> 2-Phytyl-1,4-naphthoquinone. Phytyl diphosphate + 2-Carboxy-1,4-naphthoquinone <=> 2-Phytyl-1,4-naphthoquinone + Diphosphate + CO2 (R12255, EC 2.5.1.130). Catalysed by 2-carboxy-1,4-naphthoquinone phytyltransferase: menA (NK55_07630).
10) 2-Phytyl-1,4-naphthoquinone <=> Demethylphylloquinol. 2-Phytyl-1,4-naphthoquinone + NADPH + H+ <=> Demethylphylloquinol + NADP+ (R11061, EC 1.6.5.12). Catalysed by demethylphylloquinone reductase: ndbB (NK55_02985).
11) Demethylphylloquinol <=> Phylloquinol. Demethylphylloquinol + S-Adenosyl-L-methionine <=> Phylloquinol + S-Adenosyl-L-homocysteine (R04994, EC 2.1.1.329). Catalysed by demethylphylloquinol methyltransferase: menG (NK55_08730).

## Shikimate pathway, phosphoenolpyruvate + erythrose-4P => chorismate (module M00022, partly present)
1) Phosphoenolpyruvate + D-Erythrose 4-phosphate <=> 2-Dehydro-3-deoxy-D-arabino-heptonate 7-phosphate. Phosphoenolpyruvate + D-Erythrose 4-phosphate + H2O <=> 2-Dehydro-3-deoxy-D-arabino-heptonate 7-phosphate + Orthophosphate (R01826, EC 2.5.1.54). Catalysed by 3-deoxy-7-phosphoheptulonate synthase: aroG (NK55_04485); 3-deoxy-7-phosphoheptulonate synthase: aroF (NK55_00265).
2) 2-Dehydro-3-deoxy-D-arabino-heptonate 7-phosphate <=> 3-Dehydroquinate. 2-Dehydro-3-deoxy-D-arabino-heptonate 7-phosphate <=> 3-Dehydroquinate + Orthophosphate (R03083, EC 4.2.3.4). Catalysed by 3-dehydroquinate synthase: aroB (NK55_10430).
3) 3-Dehydroquinate <=> 3-Dehydroshikimate. 3-Dehydroquinate <=> 3-Dehydroshikimate + H2O (R03084, EC 4.2.1.10). Catalysed by 3-dehydroquinate dehydratase II: aroQ (NK55_08635).
4) 3-Dehydroshikimate <=> Shikimate. Reaction R02413. No gene is listed for this step.
5) Shikimate <=> Shikimate 3-phosphate. ATP + Shikimate <=> ADP + Shikimate 3-phosphate (R02412, EC 2.7.1.71). Catalysed by shikimate kinase: aroK (NK55_10985).
6) Shikimate 3-phosphate <=> 5-O-(1-Carboxyvinyl)-3-phosphoshikimate. Phosphoenolpyruvate + Shikimate 3-phosphate <=> Orthophosphate + 5-O-(1-Carboxyvinyl)-3-phosphoshikimate (R03460, EC 2.5.1.19). Catalysed by 3-phosphoshikimate 1-carboxyvinyltransferase: aroA (NK55_00345).
7) 5-O-(1-Carboxyvinyl)-3-phosphoshikimate <=> Chorismate. 5-O-(1-Carboxyvinyl)-3-phosphoshikimate <=> Chorismate + Orthophosphate (R01714, EC 4.2.3.5). Catalysed by chorismate synthase: aroC (NK55_07145).

## Phenylalanine biosynthesis, chorismate => phenylpyruvate => phenylalanine (module M00024, partly present)
1) Chorismate <=> Prephenate (R01715, EC 5.4.99.5). Catalysed by chorismate mutase: aroH-1 (NK55_05665), aroH-2 (NK55_05685).
2) Prephenate <=> Phenylpyruvate. Prephenate <=> Phenylpyruvate + H2O + CO2 (R01373, EC 4.2.1.51). Catalysed by prephenate dehydratase: pheA (NK55_07195).
3) Phenylpyruvate <=> L-Phenylalanine. L-Phenylalanine + 2-Oxoglutarate <=> Phenylpyruvate + L-Glutamate (R00694, EC 2.6.1.1, 2.6.1.9). Catalysed by aspartate aminotransferase: aspC (NK55_08815); histidinol-phosphate aminotransferase: hisC.

## Pantothenate biosynthesis, valine/L-aspartate => pantothenate (module M00119, partly present)
1) L-Valine <=> 3-Methyl-2-oxobutanoic acid. Reaction R01214 (ilvE, NK55_08215), as in step 5 of module M00019.
2) 3-Methyl-2-oxobutanoic acid <=> 2-Dehydropantoate. 5,10-Methylenetetrahydrofolate + 3-Methyl-2-oxobutanoic acid + H2O <=> Tetrahydrofolate + 2-Dehydropantoate (R01226, EC 2.1.2.11). Catalysed by 3-methyl-2-oxobutanoate hydroxymethyltransferase: panB (NK55_00660).
3) 2-Dehydropantoate <=> (R)-Pantoate. Reaction R02472. No gene is listed for this step.
4) New starting compound: L-Aspartate <=> beta-Alanine. Reaction R00489. No gene is listed for this step.
5) (R)-Pantoate + beta-Alanine <=> Pantothenate. ATP + (R)-Pantoate + beta-Alanine <=> AMP + Diphosphate + Pantothenate (R02473, EC 6.3.2.1). Catalysed by pantoate ligase / CMP/dCMP kinase: panC (NK55_00740).

## Trehalose biosynthesis, D-glucose-1P => trehalose (module M00565, partly present)
1) D-Glucose 1-phosphate <=> ADP-glucose. ATP + D-Glucose 1-phosphate <=> Diphosphate + ADP-glucose (R00948, EC 2.7.7.27). Catalysed by glucose-1-phosphate adenylyltransferase: glgC (NK55_03325).
2) ADP-glucose <=> Amylose. ADP-glucose + Amylose <=> ADP + Amylose (R02421, EC 2.4.1.21). Catalysed by starch synthase: glgA (NK55_10335).
3) Amylose <=> Starch (R02110, EC 2.4.1.18). Catalysed by 1,4-alpha-glucan branching enzyme: glgB (NK55_11865); 1,4-alpha-glucan branching enzyme: amyC (NK55_06565).
4) Starch <=> Maltodextrin. Reaction R11261. No gene is listed for this step.
5) Maltodextrin <=> 1-alpha-D-[(1->4)-alpha-D-Glucosyl](n-1)-alpha-D-glucopyranoside. Reaction R01824. No gene is listed for this step.
6) 1-alpha-D-[(1->4)-alpha-D-Glucosyl](n-1)-alpha-D-glucopyranoside <=> alpha,alpha-Trehalose. Reaction R11256. No gene is listed for this step.

## Further reactions
* trans,trans-Farnesyl diphosphate <=> Presqualene diphosphate. 2 trans,trans-Farnesyl diphosphate <=> Diphosphate + Presqualene diphosphate (R00702, EC 2.5.1.21). Catalysed by farnesyl-diphosphate farnesyltransferase: NK55_01680.
* Presqualene diphosphate <=> Squalene. Presqualene diphosphate + NADPH + H+ <=> Diphosphate + Squalene + NADP+ (R02872, EC 2.5.1.21). Catalysed by farnesyl-diphosphate farnesyltransferase: NK55_01680.
* 2-Methyl-6-phytylquinol <=> 2,3-Dimethyl-5-phytylquinol. 2-Methyl-6-phytylquinol + S-Adenosyl-L-methionine <=> 2,3-Dimethyl-5-phytylquinol + S-Adenosyl-L-homocysteine (R07501, EC 2.1.1.295). Catalysed by MPBQ/MSBQ methyltransferase: vte3 (NK55_05270).
* 6-Geranylgeranyl-2-methylbenzene-1,4-diol <=> 6-Geranylgeranyl-2,3-dimethylbenzene-1,4-diol. S-Adenosyl-L-methionine + 6-Geranylgeranyl-2-methylbenzene-1,4-diol <=> S-Adenosyl-L-homocysteine + 6-Geranylgeranyl-2,3-dimethylbenzene-1,4-diol (R10710, EC 2.1.1.295). Catalysed by MPBQ/MSBQ methyltransferase: vte3.
* trans-Anhydromevalonate 5-phosphate <=> Isopentenyl phosphate. trans-Anhydromevalonate 5-phosphate <=> Isopentenyl phosphate + CO2 (R12895, EC 4.1.1.126). Catalysed by flavin prenyltransferase: ubiX (NK55_02000).
* D-Ribulose 1,5-bisphosphate <=> 2-Phosphoglycolate + 3-Phospho-D-glycerate. D-Ribulose 1,5-bisphosphate + Oxygen <=> 3-Phospho-D-glycerate + 2-Phosphoglycolate (R03140, EC 4.1.1.39). Catalysed by ribulose-bisphosphate carboxylase large chain: rbcL (NK55_04170); ribulose-bisphosphate carboxylase small chain: rbcS (NK55_04160).
* 2-Phosphoglycolate <=> Glycolate. 2-Phosphoglycolate + H2O <=> Glycolate + Orthophosphate (R01334, EC 3.1.3.18). Catalysed by phosphoglycolate phosphatase: NK55_02805.
* Glycolate + Oxygen <=> Glyoxylate + Hydrogen peroxide (R00475, EC 1.1.3.15). Catalysed by glycolate dehydrogenase FAD-linked subunit: glcD (NK55_04585); glycolate dehydrogenase FAD-binding subunit: glcE (NK55_04955); glycolate dehydrogenase iron-sulfur subunit: glcF (NK55_04945).
* Glycine <=> L-Serine. 5,10-Methylenetetrahydrofolate + Glycine + H2O <=> Tetrahydrofolate + L-Serine (R00945, EC 2.1.2.1). Catalysed by glycine hydroxymethyltransferase: glyA (NK55_07305).
* Glycine <=> Ammonia. Glycine + Tetrahydrofolate + NAD+ <=> 5,10-Methylenetetrahydrofolate + Ammonia + CO2 + NADH + H+ (R01221, EC 1.4.1.27). Catalysed by glycine cleavage system P protein (glycine dehydrogenase): gcvP (NK55_04710); dihydrolipoyl dehydrogenase: lpdA (NK55_10915); glycine cleavage system T protein (aminomethyltransferase): gcvT (NK55_10250); glycine cleavage system H protein: gcvH (NK55_05025).
* Chorismate <=> 4-Hydroxybenzoate. 4-Hydroxybenzoate + Pyruvate <=> Chorismate (R01302, EC 4.1.3.40). Catalysed by chorismate lyase: ycf21 (NK55_04450).
* 4-Hydroxybenzoate + all-trans-Polyprenyl diphosphate <=> 4-Hydroxy-3-polyprenylbenzoate. all-trans-Polyprenyl diphosphate + 4-Hydroxybenzoate <=> 4-Hydroxy-3-polyprenylbenzoate + Diphosphate (R05000, EC 2.5.1.39). Catalysed by 4-hydroxybenzoate polyprenyltransferase: plqA (NK55_06845).
* 4-Hydroxy-3-polyprenylbenzoate <=> 2-Polyprenylphenol. 2-Polyprenylphenol + CO2 <=> 4-Hydroxy-3-polyprenylbenzoate (R04985, EC 4.1.1.98). Catalysed by 4-hydroxy-3-polyprenylbenzoate decarboxylase: ubiD (NK55_07750); flavin prenyltransferase: ubiX.
* 2-Polyprenyl-6-methoxyphenol <=> 2-Methoxy-6-all-trans-polyprenyl-1,4-benzoquinol. 2-Polyprenyl-6-methoxyphenol + Oxygen <=> 2-Methoxy-6-all-trans-polyprenyl-1,4-benzoquinol + H2O (R12658, EC 1.14.13.-). Catalysed by 2-octaprenyl-6-methoxyphenol hydroxylase: ubiH (NK55_08040).
* D-Fructose 6-phosphate <=> D-Mannose 6-phosphate. D-Mannose 6-phosphate <=> D-Fructose 6-phosphate (R00772, EC 5.3.1.8). Catalysed by mannose-1-phosphate guanylyltransferase / mannose-6-phosphate isomerase: rfbM (NK55_09405).
* D-Mannose 6-phosphate <=> D-Mannose 1-phosphate (R01818, EC 5.4.2.8). Catalysed by mannose-1-phosphate guanylyltransferase / phosphomannomutase: NK55_07005.
